Glycerolipid metabolism in an organism or community that the file does not name
Subsystem of BF_RA (itsamit/BovineGut), a genome-scale metabolic model of an organism or community that the file does not name. It holds 6 reactions and 9 genes.
The model file names no subsystems; reactions are grouped by the subsystem or pathway that their identifiers have in BiGG, VMH, KEGG or MetaCyc, so a group may be only a fragment of its pathway.

1. ATP:glycerol 3-phosphotransferase, EC 2.7.1.30
   Glycerol + ATP <-> ADP + H+ + Glycerol-3-phosphate  (c0ra)
   Genes: fig|6666666.1104744.peg.2513

2. Glycerol:NAD+ oxidoreductase, EC 1.1.1.-, 1.1.1.1, 1.1.1.21
   NAD + Glycerol <-> NADH + H+ + D-Glyceraldehyde  (c0ra)
   Genes: fig|6666666.1104744.peg.3680 or fig|6666666.1104744.peg.3371 or fig|6666666.1104744.peg.3437

3. ATP:glycerol 3-phosphotransferase, EC 2.7.1.30
   ATP + Glycerol <-> ADP + H+ + Glycerol-3-phosphate  (c0bf)
   Genes: fig|6666666.1032887.peg.3258

4. Glycerol:NAD+ oxidoreductase, EC 1.1.1.-, 1.1.1.1, 1.1.1.21
   NAD + Glycerol <-> NADH + H+ + D-Glyceraldehyde  (c0bf)
   Genes: fig|6666666.1032887.peg.578 or fig|6666666.1032887.peg.3597

5. D-Glyceraldehyde:NAD+ oxidoreductase, EC 1.2.1.3
   H2O + NAD + D-Glyceraldehyde -> NADH + 2 H+ + Glycerate  (c0bf)
   Genes: fig|6666666.1032887.peg.4136

6. Digalactosyl-diacylglycerol galactohydrolase, EC 3.2.1.22
   DGDG + H2O <-> MGDG + Galactose  (c0bf)
   Genes: fig|6666666.1032887.peg.1023